One subsystem of modelTryMod (ZenglerLab/Thauera), a genome-scale metabolic model of an organism or community that the file does not name: 24 reactions and 22 genes.

reaction | equation | compartment | EC | gene rule | PMID
Dihydroorotic acid (menaquinone-8) | (S)-Dihydroorotate + Menaquinone 8 => Orotate + Menaquinol 8 | cytosol | - | TMZ1T_RS12365 | -
Orotate phosphoribosyltransferase | Orotidine 5'-phosphate + Diphosphate <=> 5-Phospho-alpha-D-ribose 1-diphosphate + Orotate | cytosol | 2.4.2.10 | TMZ1T_RS03335 | -
Glutamine phosphoribosyldiphosphate amidotransferase | L-Glutamine + H2O + 5-Phospho-alpha-D-ribose 1-diphosphate => Diphosphate + L-Glutamate + 5-Phospho-beta-D-ribosylamine | cytosol | 2.4.2.14 | (TMZ1T_RS14615) or (TMZ1T_RS17440) | -
Phosphoribosylglycinamide synthase | ATP + Glycine + 5-Phospho-beta-D-ribosylamine <=> H+ + ADP + Phosphate + N1-(5-Phospho-D-ribosyl)glycinamide | cytosol | 6.3.4.13 | TMZ1T_RS07095 | -
Phosphoribosylglycinamide formyltransferase | 10-Formyltetrahydrofolate + N1-(5-Phospho-D-ribosyl)glycinamide <=> H+ + 5,6,7,8-Tetrahydrofolate + N2-Formyl-N1-(5-phospho-D-ribosyl)glycinamide | cytosol | 2.1.2.2 | (TMZ1T_RS00425) or (TMZ1T_RS09030) | -
Phosphoribosylformylglycinamidine synthase | ATP + L-Glutamine + H2O + N2-Formyl-N1-(5-phospho-D-ribosyl)glycinamide => 2-(Formamido)-N1-(5-phospho-D-ribosyl)acetamidine + H+ + ADP + Phosphate + L-Glutamate | cytosol | 6.3.5.3 | TMZ1T_RS15390 | -
Phosphoribosylaminoimidazole synthase | 2-(Formamido)-N1-(5-phospho-D-ribosyl)acetamidine + ATP => 2 H+ + ADP + 5-amino-1-(5-phospho-D-ribosyl)imidazole + Phosphate | cytosol | 6.3.3.1 | TMZ1T_RS13155 | -
Phosphoribosylaminoimidazole carboxylase | 5-amino-1-(5-phospho-D-ribosyl)imidazole + ATP + Bicarbonate => H+ + ADP + Phosphate + 5-phosphoribosyl-5-carboxyaminoimidazole | cytosol | 6.3.4.18 | TMZ1T_RS15315 | -
Phosphoribosylaminoimidazole carboxylase (mutase rxn) | 5-amino-1-(5-phospho-D-ribosyl)imidazole-4-carboxylate <=> 5-phosphoribosyl-5-carboxyaminoimidazole | cytosol | 5.4.99.18 | TMZ1T_RS15320 | -
Phosphoribosylaminoimidazolecarboxamide formyltransferase | 10-Formyltetrahydrofolate + 5-Amino-1-(5-Phospho-D-ribosyl)imidazole-4-carboxamide <=> 5,6,7,8-Tetrahydrofolate + 5-Formamido-1-(5-phospho-D-ribosyl)imidazole-4-carboxamide | cytosol | 2.1.2.3 | TMZ1T_RS07100 | -
Dihydroorotase | (S)-Dihydroorotate + H2O <=> H+ + N-Carbamoyl-L-aspartate | cytosol | 3.5.2.3 | TMZ1T_RS16625 | -
Orotidine-5'-phosphate decarboxylase | H+ + Orotidine 5'-phosphate => UMP + CO2 | cytosol | 4.1.1.23 | b1281 | -
Dihydoorotic acid dehydrogenase (quinone8) | (S)-Dihydroorotate + Ubiquinone-8 => Ubiquinol-8 + Orotate | cytosol | - | TMZ1T_RS12365 | -
CTP synthase (glutamine) | ATP + UTP + L-Glutamine + H2O => 2 H+ + CTP + ADP + Phosphate + L-Glutamate | cytosol | 6.3.4.2 | TMZ1T_RS08210 | -
Aspartate carbamoyltransferase | L-Aspartate + Carbamoyl phosphate => H+ + Phosphate + N-Carbamoyl-L-aspartate | cytosol | 2.1.3.2 | TMZ1T_RS17930 | -
Phosphoribosylaminoimidazolesuccinocarboxamide synthase | 5-amino-1-(5-phospho-D-ribosyl)imidazole-4-carboxylate + L-Aspartate + ATP => H+ + ADP + Phosphate + (S)-2-[5-Amino-1-(5-phospho-D-ribosyl)imidazole-4-carboxamido]succinate | cytosol | 6.3.2.6 | b2476 | -
Adenylosuccinate lyase | (S)-2-[5-Amino-1-(5-phospho-D-ribosyl)imidazole-4-carboxamido]succinate <=> 5-Amino-1-(5-Phospho-D-ribosyl)imidazole-4-carboxamide + Fumarate | cytosol | 4.3.2.2 | TMZ1T_RS16495 | -
Adenylsuccinate lyase | N6-(1,2-Dicarboxyethyl)-AMP <=> Fumarate + AMP | cytosol | 4.3.2.2 | TMZ1T_RS16495 | -
Purine Nucleoside Phorphoramidase | GMP-N-?-(N-?-acetyl lysine methyl ester) 5'-phosphoramidate + H2O => N-?-acetyl lysine methyl ester + GMP | cytosol | - | TMZ1T_RS04460 | -
GMP reductase | 2 H+ + GMP + Nicotinamide adenine dinucleotide phosphate - reduced => IMP + Ammonium + Nicotinamide adenine dinucleotide phosphate | cytosol | 1.7.1.7 | TMZ1T_RS12510 | -
IMP dehydrogenase | Nicotinamide adenine dinucleotide + IMP + H2O => H+ + Xanthosine 5'-phosphate + Nicotinamide adenine dinucleotide - reduced | cytosol | 1.1.1.205 | TMZ1T_RS12510 | -
GMP synthase | ATP + L-Glutamine + Xanthosine 5'-phosphate + H2O => 2 H+ + Diphosphate + L-Glutamate + GMP + AMP | cytosol | 6.3.5.2 | TMZ1T_RS12505 | -
GMP synthase | Ammonium + ATP + Xanthosine 5'-phosphate => 2 H+ + Diphosphate + GMP + AMP | cytosol | 6.3.5.2 | TMZ1T_RS12505 | -
Adenylosuccinate synthase | L-Aspartate + IMP + GTP => 2 H+ + Phosphate + GDP + N6-(1,2-Dicarboxyethyl)-AMP | cytosol | 6.3.4.4 | TMZ1T_RS16325 | -

Genes: TMZ1T_RS12365, TMZ1T_RS12510, TMZ1T_RS16625, b1281, TMZ1T_RS03335, TMZ1T_RS15320, TMZ1T_RS16495, TMZ1T_RS12505, TMZ1T_RS08210, TMZ1T_RS16325, TMZ1T_RS17930, TMZ1T_RS15315, TMZ1T_RS14615, TMZ1T_RS17440, TMZ1T_RS00425, TMZ1T_RS09030, TMZ1T_RS07095, TMZ1T_RS15390, b2476, TMZ1T_RS07100, TMZ1T_RS13155, TMZ1T_RS04460

Subsystem: Purine and Pyrimidine Biosynthesis